MetaCyc:photorespiration III in an organism or community that the file does not name
Subsystem of Model Exported from COBRA Toolbox (emilpaulitz/PCM), a genome-scale metabolic model of an organism or community that the file does not name. It holds 27 reactions and 12 genes.

1. D-glycerate:NAD+ 2-oxidoreductase (R01388), EC 1.1.1.26, 1.1.1.29, 1.1.1.81
   NADH + Hydroxypyruvate + 0.44695 prot_standard -> Glycerate + NAD+  (chloroplast)
   Note: Imported from aragem model, gpr from Uniprot

2. GCEA kinase (GCEAK_h), EC 2.7.1.31
   Adenosine 5-triphosphate + Glycerate + 0.334899 prot_G00368 -> Adenosine 5-diphosphate + H+, proton + 3-Phosphoglycerate  (chloroplast)
   Genes: ATIshikawa_1G72300

3. RuBisCO (RBO_h_EXP_1), EC 4.1.1.39
   O2, oxygen + Ribulose 1,5-bisphosphate + 3 rubisco carboxylation/oxygenation constraint + 1.14905 prot_G00201 + 2.51619 prot_G01541 -> 2 H+, proton + 3-Phosphoglycerate + 2-Phosphoglycolate  (chloroplast)
   Genes: ATIshikawa_CG10370 and ATIshikawa_1G59860

4. 2-phosphoglycolate phosphohydrolase (R01334), EC 3.1.3.18
   H2O, water + 2-Phosphoglycolate + 0.0315963 prot_G01190 -> Orthophosphate + Glycolate  (chloroplast)
   Genes: ATIshikawa_5G36470

5. RuBisCO (RBO_h_EXP_10), EC 4.1.1.39
   O2, oxygen + Ribulose 1,5-bisphosphate + 3 rubisco carboxylation/oxygenation constraint + 1.15339 prot_G01414 + 3.0458 prot_G01635 -> 2 H+, proton + 3-Phosphoglycerate + 2-Phosphoglycolate  (chloroplast)
   Genes: ATIshikawa_CG10610 and ATIshikawa_5G37810

6. RuBisCO (RBO_h_EXP_11), EC 4.1.1.39
   O2, oxygen + Ribulose 1,5-bisphosphate + 3 rubisco carboxylation/oxygenation constraint + 1.15461 prot_G01517 + 3.0458 prot_G01635 -> 2 H+, proton + 3-Phosphoglycerate + 2-Phosphoglycolate  (chloroplast)
   Genes: ATIshikawa_CG10610 and ATIshikawa_5G37820

7. RuBisCO (RBO_h_EXP_12), EC 4.1.1.39
   O2, oxygen + Ribulose 1,5-bisphosphate + 3 rubisco carboxylation/oxygenation constraint + 1.15224 prot_G01495 + 3.0458 prot_G01635 -> 2 H+, proton + 3-Phosphoglycerate + 2-Phosphoglycolate  (chloroplast)
   Genes: ATIshikawa_CG10610 and ATIshikawa_5G37830

8. RuBisCO (RBO_h_EXP_13), EC 4.1.1.39
   O2, oxygen + Ribulose 1,5-bisphosphate + 3 rubisco carboxylation/oxygenation constraint + 1.15339 prot_G01414 + 3.0458 prot_G01644 -> 2 H+, proton + 3-Phosphoglycerate + 2-Phosphoglycolate  (chloroplast)
   Genes: ATIshikawa_CG10740 and ATIshikawa_5G37810

9. RuBisCO (RBO_h_EXP_14), EC 4.1.1.39
   O2, oxygen + Ribulose 1,5-bisphosphate + 3 rubisco carboxylation/oxygenation constraint + 1.15461 prot_G01517 + 3.0458 prot_G01644 -> 2 H+, proton + 3-Phosphoglycerate + 2-Phosphoglycolate  (chloroplast)
   Genes: ATIshikawa_CG10740 and ATIshikawa_5G37820

10. RuBisCO (RBO_h_EXP_15), EC 4.1.1.39
   O2, oxygen + Ribulose 1,5-bisphosphate + 3 rubisco carboxylation/oxygenation constraint + 1.15224 prot_G01495 + 3.0458 prot_G01644 -> 2 H+, proton + 3-Phosphoglycerate + 2-Phosphoglycolate  (chloroplast)
   Genes: ATIshikawa_CG10740 and ATIshikawa_5G37830

11. RuBisCO (RBO_h_EXP_16), EC 4.1.1.39
   O2, oxygen + Ribulose 1,5-bisphosphate + 3 rubisco carboxylation/oxygenation constraint + 1.15339 prot_G01414 + 3.0458 prot_G01670 -> 2 H+, proton + 3-Phosphoglycerate + 2-Phosphoglycolate  (chloroplast)
   Genes: ATIshikawa_CG10890 and ATIshikawa_5G37810

12. RuBisCO (RBO_h_EXP_17), EC 4.1.1.39
   O2, oxygen + Ribulose 1,5-bisphosphate + 3 rubisco carboxylation/oxygenation constraint + 1.15461 prot_G01517 + 3.0458 prot_G01670 -> 2 H+, proton + 3-Phosphoglycerate + 2-Phosphoglycolate  (chloroplast)
   Genes: ATIshikawa_CG10890 and ATIshikawa_5G37820

13. RuBisCO (RBO_h_EXP_18), EC 4.1.1.39
   O2, oxygen + Ribulose 1,5-bisphosphate + 3 rubisco carboxylation/oxygenation constraint + 1.15224 prot_G01495 + 3.0458 prot_G01670 -> 2 H+, proton + 3-Phosphoglycerate + 2-Phosphoglycolate  (chloroplast)
   Genes: ATIshikawa_CG10890 and ATIshikawa_5G37830

14. RuBisCO (RBO_h_EXP_19), EC 4.1.1.39
   O2, oxygen + Ribulose 1,5-bisphosphate + 3 rubisco carboxylation/oxygenation constraint + 1.15339 prot_G01414 + 3.0458 prot_G01538 -> 2 H+, proton + 3-Phosphoglycerate + 2-Phosphoglycolate  (chloroplast)
   Genes: ATIshikawa_CG11010 and ATIshikawa_5G37810

15. RuBisCO (RBO_h_EXP_2), EC 4.1.1.39
   O2, oxygen + Ribulose 1,5-bisphosphate + 3 rubisco carboxylation/oxygenation constraint + 1.14905 prot_G00201 + 3.0458 prot_G01635 -> 2 H+, proton + 3-Phosphoglycerate + 2-Phosphoglycolate  (chloroplast)
   Genes: ATIshikawa_CG10610 and ATIshikawa_1G59860

16. RuBisCO (RBO_h_EXP_20), EC 4.1.1.39
   O2, oxygen + Ribulose 1,5-bisphosphate + 3 rubisco carboxylation/oxygenation constraint + 1.15461 prot_G01517 + 3.0458 prot_G01538 -> 2 H+, proton + 3-Phosphoglycerate + 2-Phosphoglycolate  (chloroplast)
   Genes: ATIshikawa_CG11010 and ATIshikawa_5G37820

17. RuBisCO (RBO_h_EXP_21), EC 4.1.1.39
   O2, oxygen + Ribulose 1,5-bisphosphate + 3 rubisco carboxylation/oxygenation constraint + 1.15224 prot_G01495 + 3.0458 prot_G01538 -> 2 H+, proton + 3-Phosphoglycerate + 2-Phosphoglycolate  (chloroplast)
   Genes: ATIshikawa_CG11010 and ATIshikawa_5G37830

18. RuBisCO (RBO_h_EXP_22), EC 4.1.1.39
   O2, oxygen + Ribulose 1,5-bisphosphate + 3 rubisco carboxylation/oxygenation constraint + 1.15339 prot_G01414 + 3.0458 prot_G01608 -> 2 H+, proton + 3-Phosphoglycerate + 2-Phosphoglycolate  (chloroplast)
   Genes: ATIshikawa_CG11120 and ATIshikawa_5G37810

19. RuBisCO (RBO_h_EXP_23), EC 4.1.1.39
   O2, oxygen + Ribulose 1,5-bisphosphate + 3 rubisco carboxylation/oxygenation constraint + 1.15461 prot_G01517 + 3.0458 prot_G01608 -> 2 H+, proton + 3-Phosphoglycerate + 2-Phosphoglycolate  (chloroplast)
   Genes: ATIshikawa_CG11120 and ATIshikawa_5G37820

20. RuBisCO (RBO_h_EXP_24), EC 4.1.1.39
   O2, oxygen + Ribulose 1,5-bisphosphate + 3 rubisco carboxylation/oxygenation constraint + 1.15224 prot_G01495 + 3.0458 prot_G01608 -> 2 H+, proton + 3-Phosphoglycerate + 2-Phosphoglycolate  (chloroplast)
   Genes: ATIshikawa_CG11120 and ATIshikawa_5G37830

21. RuBisCO (RBO_h_EXP_3), EC 4.1.1.39
   O2, oxygen + Ribulose 1,5-bisphosphate + 3 rubisco carboxylation/oxygenation constraint + 1.14905 prot_G00201 + 3.0458 prot_G01644 -> 2 H+, proton + 3-Phosphoglycerate + 2-Phosphoglycolate  (chloroplast)
   Genes: ATIshikawa_CG10740 and ATIshikawa_1G59860

22. RuBisCO (RBO_h_EXP_4), EC 4.1.1.39
   O2, oxygen + Ribulose 1,5-bisphosphate + 3 rubisco carboxylation/oxygenation constraint + 1.14905 prot_G00201 + 3.0458 prot_G01670 -> 2 H+, proton + 3-Phosphoglycerate + 2-Phosphoglycolate  (chloroplast)
   Genes: ATIshikawa_CG10890 and ATIshikawa_1G59860

23. RuBisCO (RBO_h_EXP_5), EC 4.1.1.39
   O2, oxygen + Ribulose 1,5-bisphosphate + 3 rubisco carboxylation/oxygenation constraint + 1.14905 prot_G00201 + 3.0458 prot_G01538 -> 2 H+, proton + 3-Phosphoglycerate + 2-Phosphoglycolate  (chloroplast)
   Genes: ATIshikawa_CG11010 and ATIshikawa_1G59860

24. RuBisCO (RBO_h_EXP_6), EC 4.1.1.39
   O2, oxygen + Ribulose 1,5-bisphosphate + 3 rubisco carboxylation/oxygenation constraint + 1.14905 prot_G00201 + 3.0458 prot_G01608 -> 2 H+, proton + 3-Phosphoglycerate + 2-Phosphoglycolate  (chloroplast)
   Genes: ATIshikawa_CG11120 and ATIshikawa_1G59860

25. RuBisCO (RBO_h_EXP_7), EC 4.1.1.39
   O2, oxygen + Ribulose 1,5-bisphosphate + 3 rubisco carboxylation/oxygenation constraint + 1.15339 prot_G01414 + 2.51619 prot_G01541 -> 2 H+, proton + 3-Phosphoglycerate + 2-Phosphoglycolate  (chloroplast)
   Genes: ATIshikawa_CG10370 and ATIshikawa_5G37810

26. RuBisCO (RBO_h_EXP_8), EC 4.1.1.39
   O2, oxygen + Ribulose 1,5-bisphosphate + 3 rubisco carboxylation/oxygenation constraint + 1.15461 prot_G01517 + 2.51619 prot_G01541 -> 2 H+, proton + 3-Phosphoglycerate + 2-Phosphoglycolate  (chloroplast)
   Genes: ATIshikawa_CG10370 and ATIshikawa_5G37820

27. RuBisCO (RBO_h_EXP_9), EC 4.1.1.39
   O2, oxygen + Ribulose 1,5-bisphosphate + 3 rubisco carboxylation/oxygenation constraint + 1.15224 prot_G01495 + 2.51619 prot_G01541 -> 2 H+, proton + 3-Phosphoglycerate + 2-Phosphoglycolate  (chloroplast)
   Genes: ATIshikawa_CG10370 and ATIshikawa_5G37830

Genes: ATIshikawa_1G72300, ATIshikawa_5G36470, ATIshikawa_CG10370, ATIshikawa_1G59860, ATIshikawa_CG10610, ATIshikawa_5G37810, ATIshikawa_5G37820, ATIshikawa_5G37830, ATIshikawa_CG10740, ATIshikawa_CG10890, ATIshikawa_CG11010, ATIshikawa_CG11120